Organism: Escherichia coli SE15
Category: Metabolite Pathway / Metabolic
Propagated by homology from SMP0000984

Summary:
Threhalose biosynthesis begins with an Alpha-D-glucose-1-phosphate interacting with an ATP through a glucose-1-phosphate adenylyltransferase resulting in the release of a pyrophosphate and an ADP-glucose. The latter compound interacts in a reversible reaction with an amylose through a glycogen synthase resulting in the release of an ADP and an amylose. Amylose then interacts in a reversible reaction with 1,4-α-glucan branching enzyme resulting in a glycogen Glycogen can also be produced by a reversible reaction with Amylose through a maltodextrin phosphorylase, releasing a phosphate and a glycogen. Glycogen is then transformed into trehalose through a glycogen debranching enzyme. Alpha Alpha Trehalose can be degraded by reacting with with a water molecule through a cytoplasmic trehalase resulting in the release of a Beta-D-glucose and an Alpha-D-glucose.phosphorylated resulting in a Beta-D-glucose 6-phosphate. This compound is phosphorylated and can then join glycolysis Alpha Alpha Trehalose can be degraded in the periplasmic space by reacting with with a water molecule through a periplasmic trehalase resulting in the release of a Beta-D-glucose and an Alpha-D-glucose. The beta-D-glucose can be transported into the cytosol through a PTS permease where it is phosphorylated resulting in a Beta-D-glucose 6-phosphate. This compound can then join glycolysis

References:
PMID 3097003, PMID 9278503, PMID 16738553, PMID 15687211, PMID 8041620, PMID 9023215, PMID 9205837, PMID 3013861, PMID 1710760, PMID 2671658, PMID 8905232, PMID 6283313, PMID 3037809, PMID 1339262, PMID 1320612, PMID 6300111, PMID 3023349

Pathway: Secondary Metabolites: Trehalose Biosynthesis and Metabolism (SMP0455783)